Caccovivens_sp930979925_corn_gapFilled_adapted (ParkinsonLab/Chicken_microbiome): sedoheptulose bisphosphate bypass
Organism: an organism or community that the file does not name
4 reactions and 1 gene.
The model file names no subsystems; reactions are grouped by the subsystem or pathway that their identifiers have in BiGG, VMH, KEGG or MetaCyc, so a group may be only a fragment of its pathway.

1. D-fructose-1,6-bisphosphate D-glyceraldehyde-3-phosphate-lyase (glycerone-phosphate-forming), EC 4.1.2.13, 4.1.2.7
   D-fructose-1,6-bisphosphate ⇌ Glyceraldehyde3-phosphate + Glycerone-phosphate  (cytosol)
   Genes: k141_34_898_35

2. Sedoheptulose 1,7-bisphosphate D-glyceraldehyde-3-phosphate-lyase, EC 4.1.2.13, 4.1.2.7
   Sedoheptulose 1,7-bisphosphate ⇌ Glycerone-phosphate + D-Erythrose4-phosphate  (cytosol)
   Genes: k141_34_898_35

3. D-Fructose 1-phosphate D-glyceraldehyde-3-phosphate-lyase, EC 4.1.2.13, 4.1.2.7
   D-fructose-1-phosphate ⇌ Glycerone-phosphate + D-Glyceraldehyde  (cytosol)
   Genes: k141_34_898_35

4. beta-D-fructose-1,6-bisphosphate D-glyceraldehyde-3-phosphate-lyase (glycerone-phosphate-forming), EC 4.1.2.13, 4.1.2.7
   1,6-di-O-phosphonato-beta-D-fructofuranose ⇌ Glyceraldehyde3-phosphate + Glycerone-phosphate  (cytosol)
   Genes: k141_34_898_35